Mycobacterium tuberculosis H37Rv SEED model (ModelSEED/ProjectNotebooks): Pyruvate metabolism I: anaplerotic reactions, PEP
Organism: Mycobacterium tuberculosis H37Rv
6 reactions and 7 genes.

1. (S)-Malate:NADP+ oxidoreductase(oxaloacetate-decarboxylating), EC 1.1.1.38
   NAD + L-Malate => NADH + CO2 + Pyruvate  (cytosol)
   Genes: peg.2334

2. ATP:pyruvate,orthophosphate phosphotransferase, EC 2.7.9.1
   ATP + Phosphate + Pyruvate + H+ <=> PPi + AMP + Phosphoenolpyruvate  (cytosol)
   Genes: peg.1129

3. ATP:pyruvate O2-phosphotransferase, EC 2.7.1.40
   ATP + Pyruvate <=> ADP + Phosphoenolpyruvate  (cytosol)
   Genes: peg.1619

4. Pyruvate:carbon-dioxide ligase (ADP-forming), EC 6.4.1.1
   ATP + Pyruvate + H2CO3 <=> ADP + Phosphate + Oxaloacetate + H+  (cytosol)
   Genes: peg.2969

5. GTP:oxaloacetate carboxy-lyase (transphosphorylating), EC 4.1.1.32
   Oxaloacetate + GTP + H+ => CO2 + GDP + Phosphoenolpyruvate  (cytosol)
   Genes: peg.211

6. ATP:pyruvate,water phosphotransferase, EC 2.7.9.2
   H2O + ATP + Pyruvate => Phosphate + AMP + Phosphoenolpyruvate + H+  (cytosol)
   Genes: (peg.1870) or (peg.2049)

Genes: peg.1129, peg.1619, peg.2969, peg.2334, peg.211, peg.1870, peg.2049